. (ModelSEED/MicrobiomeNotebooks): beta-Alanine metabolism
Organism: Intestinibacter bartlettii DSM 16795
4 reactions and 2 genes.
The model file names no subsystems; reactions are grouped by the subsystem or pathway that their identifiers have in BiGG, VMH, KEGG or MetaCyc, so a group may be only a fragment of its pathway.

reaction | equation | compartment | EC | gene rule | PMID
3-Oxopropanoate:NADP+ oxidoreductase (decarboxylating, CoA-acetylating) | NADPH + CO2 + Acetyl-CoA -> NADP + CoA + 3-Oxopropanoate | cytosol | 1.2.1.18 | - | -
L-Alanine:3-oxopropanoate aminotransferase | 3-Oxopropanoate + L-Alanine -> Pyruvate + beta-Alanine | cytosol | 2.6.1.18 | - | -
3-aminopropanal:NAD+ oxidoreductase | NADH + 2 H+ + beta-Alanine <-> H2O + NAD + 3-Aminopropanal | cytosol | 1.2.1.-, 1.2.1.19, 1.2.1.3 | ABMLLK_04960 | -
(R)-Pantoate:beta-alanine ligase (AMP-forming) | ATP + beta-Alanine + Pantoate -> PPi + AMP + 2 H+ + PAN | cytosol | 6.3.2.1 | ABMLLK_05005 | -

Genes: ABMLLK_04960, ABMLLK_05005